Sphingomonas_sp__Leaf357_SEED_model (roschlec/phdproject): Streptomycin biosynthesis
Organism: Sphingomonas sp. Leaf357
6 reactions and 8 genes.
The model file names no subsystems; reactions are grouped by the subsystem or pathway that their identifiers have in BiGG, VMH, KEGG or MetaCyc, so a group may be only a fragment of its pathway.

reaction | equation | compartment | EC | gene rule | PMID
dTTP:alpha-D-glucose-1-phosphate thymidylyltransferase | Glucose-1-phosphate + TTP ⇌ PPi + dTDPglucose | cytosol_0 | 2.7.7.24 | fig|1736350.4.peg.663 | -
dTDPglucose 4,6-hydro-lyase | dTDPglucose → H2O + dTDP-4-oxo-6-deoxy-D-glucose | cytosol_0 | 4.2.1.46 | fig|1736350.4.peg.665 or fig|1736350.4.peg.1784 | -
dTDP-4-dehydro-6-deoxy-D-glucose 3,5-epimerase | dTDP-4-oxo-6-deoxy-D-glucose ⇌ dTDP-4-oxo-L-rhamnose | cytosol_0 | 5.1.3.13 | fig|1736350.4.peg.666 | -
dTDP-6-deoxy-L-mannose:NADP+ 4-oxidoreductase | NADP + dTDP-rhamnose ⇌ NADPH + H+ + dTDP-4-oxo-L-rhamnose | cytosol_0 | 1.1.1.133 | fig|1736350.4.peg.664 or fig|1736350.4.peg.664 | -
1D myo Inositol 3 phosphate phosphohydrolase | H2O + Inositol 3-phosphate → Phosphate + L-Inositol | cytosol_0 | 3.1.3.25 | fig|1736350.4.peg.2072 or fig|1736350.4.peg.1973 | -
ATP:D-glucose 6-phosphotransferase | ATP + D-Glucose ⇌ ADP + H+ + D-glucose-6-phosphate | cytosol_0 | 2.7.1.1, 2.7.1.2 | fig|1736350.4.peg.2452 | -